One subsystem of AGORA 1.03 Lactobacillus oris F0423, a genome-scale metabolic model of Lactobacillus oris F0423: 9 reactions and 12 genes.

reaction | equation | compartment | EC | gene rule | PMID
4-amino-2-methyl-5-phosphomethylpyrimidine synthetase | 5-amino-1-(5-phospho-D-ribosyl)imidazole + H2O + NAD+ -> 4-Amino-2-methyl-5-phosphomethylpyrimidine + 2 Formate + 3 H+ + NADH | cytosol | - | - | -
phosphomethylpyrimidine kinase | 4-Amino-2-methyl-5-phosphomethylpyrimidine + ATP -> 2-Methyl-4-amino-5-hydroxymethylpyrimidine diphosphate + ADP | cytosol | 2.7.4.7 | 944562.4.peg.1721 or 944562.4.peg.22 | -
thiamine-phosphate diphosphorylase | 2-Methyl-4-amino-5-hydroxymethylpyrimidine diphosphate + 4-Methyl-5-(2-phosphoethyl)-thiazole + H+ -> Diphosphate + Thiamin monophosphate | cytosol | 2.5.1.3 | 944562.4.peg.21 | -
thiamine-phosphate kinase | ATP + Thiamin monophosphate -> ADP + Thiamine diphosphate | cytosol | 2.7.4.16 | g.28499.CDS.121 | -
thiazole phosphate synthesis | ATP + L-cysteine + 1-deoxy-D-xylulose 5-phosphate + L-tyrosine -> 4-Hydroxy-benzyl alcohol + 4-Methyl-5-(2-phosphoethyl)-thiazole + L-alanine + AMP + CO2 + H2O + H+ + Diphosphate | cytosol | - | g.28499.CDS.820 and unknown gene and (g.28499.CDS.424 or g.28499.CDS.365 or g.28499.CDS.348) and unknown genes | -
Thiamin Pyrophosphokinase (Ec 2.7.6.2) | ATP + Thiamin -> AMP + H+ + Thiamine diphosphate | cytosol | 2.7.6.2 | g.28499.CDS.1665 | -
thiaminase | H2O + Thiamin -> 4-Amino-5-hydroxymethyl-2-methylpyrimidine + 4-Methyl-5-(2-hydroxyethyl)-thiazole + H+ | cytosol | 3.5.99.2 | g.28499.CDS.895 or g.28499.CDS.1753 | -
hydroxymethylpyrimidine kinase (ATP) | 4-Amino-5-hydroxymethyl-2-methylpyrimidine + ATP -> 4-Amino-2-methyl-5-phosphomethylpyrimidine + ADP + H+ | cytosol | 2.7.1.49 | 944562.4.peg.1721 or 944562.4.peg.22 | -
hydroxyethylthiazole kinase | 4-Methyl-5-(2-hydroxyethyl)-thiazole + ATP -> 4-Methyl-5-(2-phosphoethyl)-thiazole + ADP + H+ | cytosol | 2.7.1.50 | g.28499.CDS.391 | -

Genes: g.28499.CDS.391, 944562.4.peg.1721, 944562.4.peg.22, g.28499.CDS.820, g.28499.CDS.424, g.28499.CDS.365, g.28499.CDS.348, g.28499.CDS.1665, g.28499.CDS.895, g.28499.CDS.1753, g.28499.CDS.121, 944562.4.peg.21

Subsystem: Thiamine metabolism